A KEGG organism pathway
Organism: Platalea leucorodia (Eurasian spoonbill) (Eukaryotes > Animals > Birds > Pelecaniformes)
Genes are placed on KEGG's reference pathway by orthology. The organism may not use every step.
Only part of this genome's gene assignments is listed here. (part 3 of 4)

## Further reactions
- Pyruvate <=> Acetyl-CoA. Pyruvate + CoA + NAD+ <=> Acetyl-CoA + CO2 + NADH + H+ (R00209, EC 1.2.1.104). Catalysed by dihydrolipoyl dehydrogenase: DLD.
- Pyruvate <=> L-Cysteine. L-Cysteine + H2O <=> Hydrogen sulfide + Pyruvate + Ammonia (R00782, EC 4.4.1.13). Catalysed by kynurenine---oxoglutarate transaminase / cysteine-S-conjugate beta-lyase / glutamine---phenylpyruvate transaminase: KYAT3.
- L-Cystine <=> Thiocysteine. L-Cystine + H2O <=> Pyruvate + Ammonia + Thiocysteine (R02408, EC 4.4.1.13). Catalysed by kynurenine---oxoglutarate transaminase / cysteine-S-conjugate beta-lyase / glutamine---phenylpyruvate transaminase: KYAT3.
- Phosphoenolpyruvate <=> Pyruvate. Nucleoside triphosphate + Pyruvate <=> NDP + Phosphoenolpyruvate (R02320, EC 2.7.1.40). Catalysed by pyruvate kinase: PKM.
- 2-Oxoglutarate <=> Succinyl-CoA. 2-Oxoglutarate + CoA + NAD+ <=> Succinyl-CoA + CO2 + NADH + H+ (R08549, EC 1.2.1.105). Catalysed by dihydrolipoyl dehydrogenase: DLD.
- D-Glutamate <=> D-Glutamine. D-Glutamine + H2O <=> D-Glutamate + Ammonia (R01579, EC 3.5.1.2). Catalysed by glutaminase: GLS.
- D-Glutamate <=> 5-Oxo-D-proline. D-Glutamate <=> 5-Oxo-D-proline + H2O (R01583, EC 4.2.1.48). Catalysed by D-glutamate cyclase: DGLUCY (309593181).
- 2-Methylprop-2-enoyl-CoA <=> (S)-3-Hydroxyisobutyryl-CoA. 2-Methylprop-2-enoyl-CoA + H2O <=> (S)-3-Hydroxyisobutyryl-CoA (R04224, EC 4.2.1.17). Catalysed by enoyl-CoA hydratase / 3-hydroxyacyl-CoA dehydrogenase / 3,2-trans-enoyl-CoA isomerase: EHHADH.
- (S)-3-Hydroxyisobutyryl-CoA <=> (S)-3-Hydroxyisobutyrate. (S)-3-Hydroxyisobutyryl-CoA + H2O <=> CoA + (S)-3-Hydroxyisobutyrate (R05064, EC 3.1.2.4). Catalysed by 3-hydroxyisobutyryl-CoA hydrolase: HIBCH.
- (S)-3-Hydroxyisobutyrate <=> (S)-Methylmalonate semialdehyde. (S)-3-Hydroxyisobutyrate + NAD+ <=> (S)-Methylmalonate semialdehyde + NADH + H+ (R05066, EC 1.1.1.31). Catalysed by 3-hydroxyisobutyrate dehydrogenase: HIBADH (309589645).
- (S)-Methylmalonate semialdehyde <=> Methylmalonate. (S)-Methylmalonate semialdehyde + NAD+ + H2O <=> Methylmalonate + NADH + H+ (R03869, EC 1.2.1.3). Catalysed by aldehyde dehydrogenase (NAD+): ALDH3A2; aldehyde dehydrogenase family 9 member A1: ALDH9A1.
- (S)-Methylmalonate semialdehyde <=> Methylmalonate. Methylmalonate + Hydrogen peroxide <=> (S)-Methylmalonate semialdehyde + Oxygen + H2O (R03871, EC 1.2.3.1). Catalysed by aldehyde oxidase: LOC309591543.
- (9Z,12Z,15Z)-Octadecatrienoic acid <=> Phosphatidylcholine. Phosphatidylcholine + H2O <=> 1-Acyl-sn-glycero-3-phosphocholine + (9Z,12Z,15Z)-Octadecatrienoic acid (R07859, EC 3.1.1.4). Catalysed by secretory phospholipase A2: PLA2G12B (309590137), PLA2G10 (309590845), PLA2G12A (309592420), PLA2G3 (309596510), PLA2G1B (309596800), LOC309598347 (309598347), LOC309602767 (309602767); phospholipase B1, membrane-associated: PLB1 (309588290); cytosolic phospholipase A2: PLA2G4A (309590703), LOC309593038 (309593038), LOC309593326 (309593326), LOC309593327 (309593327), PLA2G4F (309593498), LOC309593499 (309593499), LOC309593800 (309593800), LOC309593801 (309593801), LOC309593802 (309593802), LOC309593803 (309593803); calcium-independent phospholipase A2: PLA2G6 (309588686).
- Phosphatidylcholine <=> Phosphatidate. Phosphatidylcholine + H2O <=> Phosphatidate + Choline (R01310, EC 3.1.4.4). Catalysed by phospholipase D3/4: PLD4 (309592914), PLD3 (309600899).
- Gentisate aldehyde <=> 2,5-Dihydroxybenzoate. 2,5-Dihydroxybenzoate + Hydrogen peroxide <=> Gentisate aldehyde + Oxygen + H2O (R02657, EC 1.2.3.1). Catalysed by aldehyde oxidase: LOC309591543.
- 4-Coumaryl alcohol <=> p-Hydroxyphenyl lignin (R04007, EC 1.11.1.7). Catalysed by peroxiredoxin 6: PRDX6 (309591257).
- Coniferyl alcohol <=> Guaiacyl lignin (R02596, EC 1.11.1.7). Catalysed by peroxiredoxin 6: PRDX6.
- Sinapyl alcohol <=> Syringyl lignin (R03919, EC 1.11.1.7). Catalysed by peroxiredoxin 6: PRDX6.
- 3-Phospho-D-glyceroyl phosphate <=> 2,3-Bisphospho-D-glycerate (R01662, EC 5.4.2.4). Catalysed by bisphosphoglycerate/phosphoglycerate mutase: BPGM.
- 2,3-Bisphospho-D-glycerate <=> 3-Phospho-D-glycerate. 2,3-Bisphospho-D-glycerate + Protein histidine <=> 3-Phospho-D-glycerate + Protein N(tau)-phospho-L-histidine (R01516, EC 5.4.2.11). Catalysed by bisphosphoglycerate/phosphoglycerate mutase: BPGM.
- 2,3-Bisphospho-D-glycerate <=> 2-Phospho-D-glycerate. 2,3-Bisphospho-D-glycerate + H2O <=> 2-Phospho-D-glycerate + Orthophosphate (R09532, EC 3.1.3.80). Catalysed by multiple inositol-polyphosphate phosphatase / 2,3-bisphosphoglycerate 3-phosphatase: MINPP1 (309589580).
- GTP <=> GMP. GTP + H2O <=> GMP + Diphosphate (R00426, EC 3.6.1.9). Catalysed by ectonucleotide pyrophosphatase/phosphodiesterase family member 1/3: LOC309587957, LOC309587959.
- GDP <=> GTP. GTP + Pyruvate <=> GDP + Phosphoenolpyruvate (R00430, EC 2.7.1.40). Catalysed by pyruvate kinase: PKM.
- GTP <=> 3',5'-Cyclic GMP. GTP <=> 3',5'-Cyclic GMP + Diphosphate (R00434, EC 4.6.1.2). Catalysed by heat-stable enterotoxin receptor: GUCY2C (309590281).
- 3',5'-Cyclic GMP <=> GMP. 3',5'-Cyclic GMP + H2O <=> GMP (R01234, EC 3.1.4.17, 3.1.4.35). Catalysed by calcium/calmodulin-dependent 3',5'-cyclic nucleotide phosphodiesterase: PDE1A (309591770), PDE1C (309594709), PDE1B (309600226); rod cGMP-specific 3',5'-cyclic phosphodiesterase subunit beta: PDE6B (309603063); cone cGMP-specific 3',5'-cyclic phosphodiesterase subunit alpha': PDE6C (309589628); retinal rod rhodopsin-sensitive cGMP 3',5'-cyclic phosphodiesterase subunit delta: PDE6D (309594002); retinal cone rhodopsin-sensitive cGMP 3',5'-cyclic phosphodiesterase subunit gamma: PDE6H (309589115); cGMP-specific 3',5'-cyclic phosphodiesterase: PDE5A (309591884).
- Guanine <=> GMP. GMP + Diphosphate <=> Guanine + 5-Phospho-alpha-D-ribose 1-diphosphate (R01229, EC 2.4.2.8). Catalysed by hypoxanthine phosphoribosyltransferase: LOC309594293 (309594293), HPRT1 (309595680).
- Xanthine <=> Xanthosine 5'-phosphate. Xanthosine 5'-phosphate + Diphosphate <=> Xanthine + 5-Phospho-alpha-D-ribose 1-diphosphate (R02142, EC 2.4.2.8). Catalysed by hypoxanthine phosphoribosyltransferase: LOC309594293, HPRT1.
- Xanthosine 5'-phosphate <=> Xanthosine. Xanthosine 5'-phosphate + H2O <=> Xanthosine + Orthophosphate (R02719, EC 3.1.3.5). Catalysed by 5'-nucleotidase: LOC309588340, NT5C2, NT5M, LOC309593562, NT5C, NT5C1A, LOC309601843, LOC309602963.
- 1,7-Dimethylxanthine <=> 1,7-Dimethyluric acid. 1,7-Dimethylxanthine + Oxygen + H2O <=> 1,7-Dimethyluric acid + Hydrogen peroxide (R07977, EC 1.17.3.2). Catalysed by xanthine dehydrogenase/oxidase: XDH.
- Deoxyguanosine <=> dGMP. dGMP + H2O <=> Deoxyguanosine + Orthophosphate (R01968, EC 3.1.3.5). Catalysed by 5'-nucleotidase: LOC309588340, NT5C2, NT5M, LOC309593562, NT5C, NT5C1A, LOC309601843, LOC309602963.
- 5,10-Methylenetetrahydrofolate <=> 5-Methyltetrahydrofolate. 5-Methyltetrahydrofolate + NADP+ <=> 5,10-Methylenetetrahydrofolate + NADPH + H+ (R01224, EC 1.5.1.53). Catalysed by methylenetetrahydrofolate reductase (NADPH): MTHFR (309598548).
- Tetrahydrofolate <=> 5,10-Methenyltetrahydrofolate. 5'-Phosphoribosylglycinamide + 5,10-Methenyltetrahydrofolate + H2O <=> 5'-Phosphoribosyl-N-formylglycinamide + Tetrahydrofolate (R04326, EC 2.1.2.2). Catalysed by phosphoribosylamine--glycine ligase / phosphoribosylglycinamide formyltransferase / phosphoribosylformylglycinamidine cyclo-ligase: LOC309586661, GART.
- AMP <=> Adenosine. ATP + Adenosine <=> ADP + AMP (R00185, EC 2.7.1.20). Catalysed by adenosine kinase: ADK (309590258).
- ATP <=> AMP. ATP + H2O <=> AMP + Diphosphate (R00087, EC 3.6.1.9). Catalysed by ectonucleotide pyrophosphatase/phosphodiesterase family member 1/3: LOC309587957, LOC309587959.
- 3',5'-Cyclic AMP <=> AMP. 3',5'-Cyclic AMP + H2O <=> AMP (R00191, EC 3.1.4.17, 3.1.4.53). Catalysed by cAMP-specific phosphodiesterase 4: PDE4B (309591626), PDE4C (309599434), LOC309601869 (309601869), LOC309602828 (309602828); calcium/calmodulin-dependent 3',5'-cyclic nucleotide phosphodiesterase: PDE1A, PDE1C, PDE1B.
- dATP <=> dADP. dATP + Pyruvate <=> dADP + Phosphoenolpyruvate (R01138, EC 2.7.1.40). Catalysed by pyruvate kinase: PKM.
- dAMP <=> Deoxyadenosine. dAMP + H2O <=> Deoxyadenosine + Orthophosphate (R02088, EC 3.1.3.5). Catalysed by 5'-nucleotidase: LOC309588340, NT5C2, NT5M, LOC309593562, NT5C, NT5C1A, LOC309601843, LOC309602963.
- Sulfite <=> Sulfate. Sulfite + Oxygen + H2O <=> Sulfate + Hydrogen peroxide (R00533, EC 1.8.3.1). Catalysed by sulfite oxidase: SUOX (309600342).
- IMP <=> Hypoxanthine. IMP + Diphosphate <=> Hypoxanthine + 5-Phospho-alpha-D-ribose 1-diphosphate (R01132, EC 2.4.2.8). Catalysed by hypoxanthine phosphoribosyltransferase: LOC309594293, HPRT1.
- IMP <=> GMP. IMP + Ammonia + NADP+ <=> GMP + NADPH + H+ (R01134, EC 1.7.1.7). Catalysed by GMP reductase: GMPR (309596892).
- 3-Methyl-2-oxobutanoic acid <=> [Dihydrolipoyllysine-residue (2-methylpropanoyl)transferase] S-(2-methylpropanoyl)dihydrolipoyllysine. 3-Methyl-2-oxobutanoic acid + Enzyme N6-(lipoyl)lysine <=> [Dihydrolipoyllysine-residue (2-methylpropanoyl)transferase] S-(2-methylpropanoyl)dihydrolipoyllysine + CO2 (R01701, EC 1.2.4.4). Catalysed by 2-oxoisovalerate dehydrogenase E1 component subunit alpha: BCKDHA.
- 2-Oxobutanoate <=> 2-(alpha-Hydroxypropyl)thiamine diphosphate. 2-Oxobutanoate + Thiamin diphosphate <=> 2-(alpha-Hydroxypropyl)thiamine diphosphate + CO2 (R10996, EC 1.2.4.4). Catalysed by 2-oxoisovalerate dehydrogenase E1 component subunit alpha: BCKDHA.
- 2-(alpha-Hydroxypropyl)thiamine diphosphate <=> Enzyme N6-(S-propyldihydrolipoyl)lysine. 2-(alpha-Hydroxypropyl)thiamine diphosphate + Enzyme N6-(lipoyl)lysine <=> Enzyme N6-(S-propyldihydrolipoyl)lysine + Thiamin diphosphate (R10997, EC 1.2.4.4). Catalysed by 2-oxoisovalerate dehydrogenase E1 component subunit alpha: BCKDHA.
- (S)-3-Methyl-2-oxopentanoic acid <=> [Dihydrolipoyllysine-residue (2-methylpropanoyl)transferase] S-(2-methylbutanoyl)dihydrolipoyllysine. (S)-3-Methyl-2-oxopentanoic acid + Enzyme N6-(lipoyl)lysine <=> [Dihydrolipoyllysine-residue (2-methylpropanoyl)transferase] S-(2-methylbutanoyl)dihydrolipoyllysine + CO2 (R04225, EC 1.2.4.4). Catalysed by 2-oxoisovalerate dehydrogenase E1 component subunit alpha: BCKDHA.
- D-Fructose <=> D-Fructose 6-phosphate. ATP + D-Fructose <=> ADP + D-Fructose 6-phosphate (R00760, EC 2.7.1.1). Catalysed by hexokinase: HK1, LOC309590027, HK3, LOC309601860, LOC309602873.
- alpha-D-Glucose <=> beta-D-Glucose (R01602, EC 5.1.3.3). Catalysed by aldose 1-epimerase: GALM.
- beta-D-Glucose <=> beta-D-Glucose 6-phosphate. ATP + beta-D-Glucose <=> ADP + beta-D-Glucose 6-phosphate (R01600, EC 2.7.1.1). Catalysed by hexokinase: HK1, LOC309590027, HK3, LOC309601860, LOC309602873.
- alpha-D-Glucose 6-phosphate <=> alpha-D-Glucose. alpha-D-Glucose 6-phosphate + H2O <=> alpha-D-Glucose + Orthophosphate (R01788, EC 3.1.3.9). Catalysed by glucose-6-phosphatase: G6PC2 (309591873), G6PC1 (309599925), G6PC3 (309600015).
- CTP <=> CMP. CTP + H2O <=> CMP + Diphosphate (R00515, EC 3.6.1.9). Catalysed by ectonucleotide pyrophosphatase/phosphodiesterase family member 1/3: LOC309587957, LOC309587959.
- CMP <=> Cytidine. CMP + H2O <=> Cytidine + Orthophosphate (R00511, EC 3.1.3.5). Catalysed by 5'-nucleotidase: LOC309588340, NT5C2, NT5M, LOC309593562, NT5C, NT5C1A, LOC309601843, LOC309602963.
- CMP <=> Cytidine. ATP + Cytidine <=> ADP + CMP (R00513, EC 2.7.1.48). Catalysed by uridine kinase: LOC309587252 (309587252), UCK2 (309591851), UCKL1 (309597081), UCK1 (309597633).
- CMP <=> Cytidine. UTP + Cytidine <=> UDP + CMP (R00516). Catalysed by uridine kinase: LOC309587252, UCK2, UCKL1, UCK1.
- CMP <=> Cytidine. GTP + Cytidine <=> GDP + CMP (R00517, EC 2.7.1.48). Catalysed by uridine kinase: LOC309587252, UCK2, UCKL1, UCK1.
- CMP <=> Cytidine. dATP + Cytidine <=> dADP + CMP (R01548). Catalysed by uridine kinase: LOC309587252, UCK2, UCKL1, UCK1.
- CMP <=> Cytidine. dGTP + Cytidine <=> dGDP + CMP (R02091). Catalysed by uridine kinase: LOC309587252, UCK2, UCKL1, UCK1.
- CMP <=> Cytidine. dCTP + Cytidine <=> dCDP + CMP (R02371). Catalysed by uridine kinase: LOC309587252, UCK2, UCKL1, UCK1.
- CMP <=> Cytidine. dUTP + Cytidine <=> dUDP + CMP (R02372). Catalysed by uridine kinase: LOC309587252, UCK2, UCKL1, UCK1.
- dUDP <=> dUMP. ATP + dUMP <=> ADP + dUDP (R02098, EC 2.7.4.9). Catalysed by dTMP kinase: DTYMK.
- L-Lysine + Biotin <=> Biocytin. Biocytin + H2O <=> Biotin + L-Lysine (R01077, EC 3.5.1.12). Catalysed by biotinidase: BTD (309597454).
- (S)-2,3,4,5-Tetrahydropyridine-2-carboxylate <=> L-Pipecolate. L-Pipecolate + Oxygen <=> (S)-2,3,4,5-Tetrahydropyridine-2-carboxylate + Hydrogen peroxide (R02204, EC 1.5.3.7). Catalysed by sarcosine oxidase / L-pipecolate oxidase: PIPOX.
- L-Serine <=> L-Cysteine. L-Serine + Hydrogen sulfide <=> L-Cysteine + H2O (R00891, EC 4.2.1.22). Catalysed by cystathionine beta-synthase: LOC309586745.
- alpha-D-Ribose 1-phosphate <=> D-Ribose 5-phosphate (R01057, EC 5.4.2.2). Catalysed by phosphoglucomutase: PGM1.
- UMP <=> UTP. UTP + H2O <=> UMP + Diphosphate (R00662, EC 3.6.1.9). Catalysed by ectonucleotide pyrophosphatase/phosphodiesterase family member 1/3: LOC309587957, LOC309587959.
- UMP <=> Uridine. UMP + H2O <=> Uridine + Orthophosphate (R00963, EC 3.1.3.5). Catalysed by 5'-nucleotidase: LOC309588340, NT5C2, NT5M, LOC309593562, NT5C, NT5C1A, LOC309601843, LOC309602963.
- UMP <=> Uridine. UTP + Uridine <=> UDP + UMP (R00967). Catalysed by uridine kinase: LOC309587252, UCK2, UCKL1, UCK1.
- UMP <=> Uridine. GTP + Uridine <=> GDP + UMP (R00968, EC 2.7.1.48). Catalysed by uridine kinase: LOC309587252, UCK2, UCKL1, UCK1.
- UMP <=> Uridine. ITP + Uridine <=> IDP + UMP (R00970). Catalysed by uridine kinase: LOC309587252, UCK2, UCKL1, UCK1.
- UMP <=> Uridine. dGTP + Uridine <=> dGDP + UMP (R01880). Catalysed by uridine kinase: LOC309587252, UCK2, UCKL1, UCK1.
- UMP <=> Uridine. dTTP + Uridine <=> dTDP + UMP (R02097). Catalysed by uridine kinase: LOC309587252, UCK2, UCKL1, UCK1.
- UMP <=> Uridine. dCTP + Uridine <=> dCDP + UMP (R02327). Catalysed by uridine kinase: LOC309587252, UCK2, UCKL1, UCK1.
- UMP <=> Uridine. dUTP + Uridine <=> dUDP + UMP (R02332). Catalysed by uridine kinase: LOC309587252, UCK2, UCKL1, UCK1.
- Riboflavin <=> FMN. FMN + H2O <=> Riboflavin + Orthophosphate (R00548, EC 3.1.3.2). Catalysed by tartrate-resistant acid phosphatase type 5: ACP5 (309601147).
- FAD <=> FMN. FAD + H2O <=> AMP + FMN (R00160, EC 3.6.1.9). Catalysed by ectonucleotide pyrophosphatase/phosphodiesterase family member 1/3: LOC309587957, LOC309587959.
- 1-Phosphatidyl-D-myo-inositol <=> Inositol 1-phosphate. 1-Phosphatidyl-D-myo-inositol + H2O <=> Inositol 1-phosphate + 1,2-Diacyl-sn-glycerol (R03332, EC 3.1.4.11). Catalysed by phosphatidylinositol phospholipase C, gamma-1: PLCG1, LOC309597045; phosphatidylinositol phospholipase C, beta: PLCB1, PLCB4, PLCB2.
- Inositol 1-phosphate <=> myo-Inositol. Inositol 1-phosphate + H2O <=> myo-Inositol + Orthophosphate (R01185, EC 3.1.3.25). Catalysed by myo-inositol-1(or 4)-monophosphatase: IMPA1, IMPA2.
- 1-Phosphatidyl-D-myo-inositol <=> 1-Phosphatidyl-1D-myo-inositol 3-phosphate. ATP + 1-Phosphatidyl-D-myo-inositol <=> ADP + 1-Phosphatidyl-1D-myo-inositol 3-phosphate (R03362, EC 2.7.1.137). Catalysed by phosphatidylinositol 3-kinase: LOC309601922 (309601922), PIK3C3 (309602639).
- 1-Phosphatidyl-D-myo-inositol <=> 1-Phosphatidyl-1D-myo-inositol 3-phosphate. 1-Phosphatidyl-1D-myo-inositol 3-phosphate + H2O <=> 1-Phosphatidyl-D-myo-inositol + Orthophosphate (R03363, EC 3.1.3.67). Catalysed by phosphatidylinositol-3,4,5-trisphosphate 3-phosphatase and dual-specificity protein phosphatase PTEN: PTEN (309589133).
- 1-Phosphatidyl-D-myo-inositol <=> 1-Phosphatidyl-1D-myo-inositol 4-phosphate. 1-Phosphatidyl-1D-myo-inositol 4-phosphate + H2O <=> 1-Phosphatidyl-D-myo-inositol + Orthophosphate (R11680, EC 3.1.3.-). Catalysed by phosphatidylinositol 4-phosphatase: SACM1L (309592983).
- 1-Phosphatidyl-1D-myo-inositol 4-phosphate <=> 1-Phosphatidyl-D-myo-inositol 4,5-bisphosphate. 1-Phosphatidyl-D-myo-inositol 4,5-bisphosphate + H2O <=> 1-Phosphatidyl-1D-myo-inositol 4-phosphate + Orthophosphate (R04404, EC 3.1.3.36). Catalysed by inositol polyphosphate 5-phosphatase INPP5E: INPP5E (309597638); synaptojanin: SYNJ2 (309588398), SYNJ1 (309599852).
- (GlcN)1 (Ino(acyl)-P)1 (Man)4 (EtN)1 (P)1 <=> (GlcN)1 (Ino(acyl)-P)1 (Man)4 (EtN)2 (P)2. Phosphatidylethanolamine + G00140 <=> 1,2-Diacyl-sn-glycerol + G00141 (R05923, EC 2.7.-.-). Catalysed by GPI ethanolamine phosphate transferase 2/3 subunit F: PIGF.
- (GlcN)1 (Ino(acyl)-P)1 (Man)4 (EtN)2 (P)2 <=> (GlcN)1 (Ino(acyl)-P)1 (Man)4 (EtN)3 (P)3. Phosphatidylethanolamine + G00141 <=> 1,2-Diacyl-sn-glycerol + G00151 (R05924, EC 2.7.-.-). Catalysed by GPI ethanolamine phosphate transferase 2/3 subunit F: PIGF.
- UDP-glucose <=> D-Glucose 1-phosphate. UDP-glucose + H2O <=> UMP + D-Glucose 1-phosphate (R00287, EC 3.6.1.9). Catalysed by ectonucleotide pyrophosphatase/phosphodiesterase family member 1/3: LOC309587957, LOC309587959.
- Sucrose <=> D-Glucose + D-Fructose. Sucrose + H2O <=> D-Fructose + D-Glucose (R00801, EC 3.2.1.20). Catalysed by neutral alpha-glucosidase C: GANC (309593587).
- D-Glucose 1-phosphate <=> alpha-D-Glucose 1,6-bisphosphate. 3-Phospho-D-glyceroyl phosphate + D-Glucose 1-phosphate <=> 3-Phospho-D-glycerate + alpha-D-Glucose 1,6-bisphosphate (R01660, EC 2.7.1.106). Catalysed by glucose-1,6-bisphosphate synthase: PGM2L1 (309586841).
- D-Glucuronolactone <=> D-Glucarate. D-Glucuronolactone + NAD+ + 2 H2O <=> D-Glucarate + NADH + H+ (R02957, EC 1.2.1.3). Catalysed by aldehyde dehydrogenase (NAD+): ALDH3A2; aldehyde dehydrogenase family 9 member A1: ALDH9A1.
- Indole-3-acetaldehyde <=> Indole-3-acetate. Indole-3-acetaldehyde + NAD+ + H2O <=> Indole-3-acetate + NADH + H+ (R02678, EC 1.2.1.3). Catalysed by aldehyde dehydrogenase (NAD+): ALDH3A2; aldehyde dehydrogenase family 9 member A1: ALDH9A1.
- L-Kynurenine <=> 4-(2-Aminophenyl)-2,4-dioxobutanoate. L-Kynurenine + 2-Oxoglutarate <=> 4-(2-Aminophenyl)-2,4-dioxobutanoate + L-Glutamate (R01956, EC 2.6.1.7). Catalysed by kynurenine---oxoglutarate transaminase / cysteine-S-conjugate beta-lyase / glutamine---phenylpyruvate transaminase: KYAT3.
- 1-Methylnicotinamide <=> N1-Methyl-4-pyridone-5-carboxamide. 1-Methylnicotinamide + Oxygen + H2O <=> N1-Methyl-4-pyridone-5-carboxamide + Hydrogen peroxide + H+ (R04085, EC 1.2.3.1). Catalysed by aldehyde oxidase: LOC309591543.
- 1-Methylnicotinamide <=> N1-Methyl-2-pyridone-5-carboxamide. 1-Methylnicotinamide + Oxygen + H2O <=> N1-Methyl-2-pyridone-5-carboxamide + Hydrogen peroxide + H+ (R08408, EC 1.2.3.1). Catalysed by aldehyde oxidase: LOC309591543.
- Nicotinate D-ribonucleotide <=> Deamino-NAD+. Deamino-NAD+ + H2O <=> AMP + Nicotinate D-ribonucleotide (R03004, EC 3.6.1.22, 3.6.1.9). Catalysed by ectonucleotide pyrophosphatase/phosphodiesterase family member 1/3: LOC309587957, LOC309587959; NAD+ diphosphatase: NUDT13 (309588755), NUDT12 (309602611).
- Nicotinate D-ribonucleotide <=> Nicotinate D-ribonucleoside. Nicotinate D-ribonucleotide + H2O <=> Nicotinate D-ribonucleoside + Orthophosphate (R03346, EC 3.1.3.5). Catalysed by 5'-nucleotidase: LOC309588340, NT5C2, NT5M, LOC309593562, NT5C, NT5C1A, LOC309601843, LOC309602963.
- NAD+ <=> Nicotinamide. NAD+ + Histone N6-acetyl-L-lysine + H2O <=> Nicotinamide + Histone-L-lysine + O-Acetyl-ADP-ribose + H+ (R10633, EC 2.3.1.286). Catalysed by NAD-dependent protein deacetylase sirtuin 3: SIRT3 (309593510); NAD-dependent protein deacetylase sirtuin 5: SIRT5 (309586755).
- NAD+ <=> Nicotinamide. NAD+ + Protein N6-acetyl-L-lysine + H2O <=> Nicotinamide + Protein lysine + O-Acetyl-ADP-ribose + H+ (R10634, EC 2.3.1.286). Catalysed by NAD-dependent protein deacetylase sirtuin 3: SIRT3; NAD-dependent protein deacetylase sirtuin 5: SIRT5.
- NAD+ <=> NADP+. NADPH + NAD+ + H+ <=> NADP+ + NADH + H+ (R13176, EC 7.1.1.1). Catalysed by proton-translocating NAD(P)+ transhydrogenase: LOC309601579 (309601579), NNT (309602654).
- dGDP <=> dGTP. dGTP + Pyruvate <=> dGDP + Phosphoenolpyruvate (R01858, EC 2.7.1.40). Catalysed by pyruvate kinase: PKM.
- Links Enzyme N6-(lipoyl)lysine + 4-Methyl-2-oxopentanoate and [Dihydrolipoyllysine-residue (2-methylpropanoyl)transferase] S-(3-methylbutanoyl)dihydrolipoyllysine. 4-Methyl-2-oxopentanoate + Enzyme N6-(lipoyl)lysine <=> [Dihydrolipoyllysine-residue (2-methylpropanoyl)transferase] S-(3-methylbutanoyl)dihydrolipoyllysine + CO2 (R01702, EC 1.2.4.4). Catalysed by 2-oxoisovalerate dehydrogenase E1 component subunit alpha: BCKDHA.
- L-Arginine <=> N(omega)-Hydroxyarginine. L-Arginine + Oxygen + NADPH + H+ <=> N(omega)-Hydroxyarginine + NADP+ + H2O (R00558, EC 1.14.13.39). Catalysed by nitric-oxide synthase, brain: NOS1 (309596749); nitric-oxide synthase, inducible: NOS2 (309598065).
- N(omega)-Hydroxyarginine <=> Nitric oxide. NADPH + 2 N(omega)-Hydroxyarginine + 2 Oxygen + H+ <=> NADP+ + 2 Nitric oxide + 2 L-Citrulline + 2 H2O (R00111, EC 1.14.13.39). Catalysed by nitric-oxide synthase, brain: NOS1; nitric-oxide synthase, inducible: NOS2.
- 4-Guanidinobutanoate <=> 4-Aminobutanoate. L-Arginine + 4-Aminobutanoate <=> L-Ornithine + 4-Guanidinobutanoate (R01989, EC 2.1.4.1). Catalysed by glycine amidinotransferase: GATM.
- 4-Aminobutanoate <=> Homocarnosine. Homocarnosine + H2O <=> 4-Aminobutanoate + L-Histidine (R01992, EC 3.4.13.20). Catalysed by beta-Ala-His dipeptidase: CNDP1.
- L-Citrulline <=> L-Arginine. 2 L-Arginine + 4 Oxygen + 3 NADPH + 3 H+ <=> 2 Nitric oxide + 2 L-Citrulline + 3 NADP+ + 4 H2O (R00557, EC 1.14.13.39). Catalysed by nitric-oxide synthase, brain: NOS1; nitric-oxide synthase, inducible: NOS2.
- D-Gluconic acid <=> D-Glucono-1,5-lactone. D-Glucono-1,5-lactone + H2O <=> D-Gluconic acid (R01519, EC 3.1.1.17). Catalysed by gluconolactonase: LOC309587053.
- D-Gluconic acid <=> 6-Phospho-D-gluconate. ATP + D-Gluconic acid <=> ADP + 6-Phospho-D-gluconate (R01737, EC 2.7.1.12). Catalysed by gluconokinase: IDNK (309603098).
- Pregnenolone <=> 3beta-Hydroxypregn-5-en-20-one sulfate. Pregnenolone + Sulfate <=> 3beta-Hydroxypregn-5-en-20-one sulfate + H2O (R08942, EC 3.1.6.2). Catalysed by steryl-sulfatase: STS.
- Pregnenolone <=> 3beta-Hydroxypregn-5-en-20-one sulfate. Pregnenolone + 3'-Phosphoadenylyl sulfate <=> 3beta-Hydroxypregn-5-en-20-one sulfate + Adenosine 3',5'-bisphosphate (R08978, EC 2.8.2.2). Catalysed by alcohol sulfotransferase: SULT2B1.
- Dehydroepiandrosterone <=> Dehydroepiandrosterone sulfate. Dehydroepiandrosterone sulfate + H2O <=> Dehydroepiandrosterone + Sulfate (R03404, EC 3.1.6.2). Catalysed by steryl-sulfatase: STS.
- Dehydroepiandrosterone <=> Dehydroepiandrosterone sulfate. 3'-Phosphoadenylyl sulfate + Dehydroepiandrosterone <=> Adenosine 3',5'-bisphosphate + Dehydroepiandrosterone sulfate (R03405, EC 2.8.2.2). Catalysed by alcohol sulfotransferase: SULT2B1.
- Estrone <=> Estradiol-17beta. Estradiol-17beta + NAD+ <=> Estrone + NADH + H+ (R02352, EC 1.1.1.62). Catalysed by 17beta-estradiol 17-dehydrogenase: HSD17B1 (309600143); 17beta-estradiol 17-dehydrogenase / 3alpha(17beta)-hydroxysteroid dehydrogenase (NAD+): HSD17B2.
- Estriol <=> 16alpha-Hydroxyestrone. Estriol + NAD+ <=> 16alpha-Hydroxyestrone + NADH + H+ (R04681, EC 1.1.1.62). Catalysed by 17beta-estradiol 17-dehydrogenase: HSD17B1; 17beta-estradiol 17-dehydrogenase / 3alpha(17beta)-hydroxysteroid dehydrogenase (NAD+): HSD17B2.
- Estriol <=> 16alpha-Hydroxyestrone. Estriol + NADP+ <=> 16alpha-Hydroxyestrone + NADPH + H+ (R04682, EC 1.1.1.62). Catalysed by 17beta-estradiol 17-dehydrogenase: HSD17B1; 17beta-estradiol 17-dehydrogenase / 3alpha(17beta)-hydroxysteroid dehydrogenase (NAD+): HSD17B2.
- Estrone <=> Estradiol-17beta. Estradiol-17beta + NADP+ <=> Estrone + NADPH + H+ (R02353, EC 1.1.1.62). Catalysed by 17beta-estradiol 17-dehydrogenase: HSD17B1; 17beta-estradiol 17-dehydrogenase / 3alpha(17beta)-hydroxysteroid dehydrogenase (NAD+): HSD17B2.
- dTTP <=> dTMP. dTTP + H2O <=> dTMP + Diphosphate (R11323, EC 3.6.1.9). Catalysed by ectonucleotide pyrophosphatase/phosphodiesterase family member 1/3: LOC309587957, LOC309587959.
- Thymidine <=> dTMP. dTMP + H2O <=> Thymidine + Orthophosphate (R01569, EC 3.1.3.5). Catalysed by 5'-nucleotidase: LOC309588340, NT5C2, NT5M, LOC309593562, NT5C, NT5C1A, LOC309601843, LOC309602963.
- Sialyl T antigen <=> (Gal)1 (GalNAc)1 (Neu5Ac)2 (Ser/Thr)1. CMP-N-acetylneuraminate + Sialyl T antigen <=> CMP + G00027 (R05914, EC 2.4.3.7). Catalysed by N-acetylgalactosaminide alpha-2,6-sialyltransferase (sialyltransferase 7D): ST6GALNAC4 (309597683).
- (GalNAc)1 (GlcNAc)1 (Ser/Thr)1 <=> (Gal)1 (GalNAc)1 (GlcNAc)1 (Ser/Thr)1. UDP-D-galactose + G00031 <=> UDP + G00032 (R07628, EC 2.4.1.-). Catalysed by beta-1,4-galactosyltransferase 5: B4GALT5.
- Biotin <=> Biotinyl-5'-AMP. ATP + Biotin <=> Diphosphate + Biotinyl-5'-AMP (R01074, EC 6.3.4.10, 6.3.4.11, 6.3.4.15, 6.3.4.9). Catalysed by biotin---protein ligase: HLCS (309586652).
- Biotinyl-5'-AMP <=> Holo-[carboxylase]. Biotinyl-5'-AMP + Apo-[carboxylase] <=> AMP + Holo-[carboxylase] (R05145, EC 6.3.4.10, 6.3.4.11, 6.3.4.15, 6.3.4.9). Catalysed by biotin---protein ligase: HLCS.
- Maltose <=> D-Glucose. Maltose + H2O <=> 2 D-Glucose (R00028, EC 3.2.1.20). Catalysed by neutral alpha-glucosidase C: GANC.
- Tetrahydrobiopterin <=> Dihydrobiopterin. Dihydrobiopterin + NADH + H+ <=> Tetrahydrobiopterin + NAD+ (R01793, EC 1.5.1.34). Catalysed by dihydropteridine reductase: QDPR (309592122).
- Tetrahydrobiopterin <=> Dihydrobiopterin. Dihydrobiopterin + NADPH + H+ <=> Tetrahydrobiopterin + NADP+ (R01794, EC 1.5.1.34). Catalysed by dihydropteridine reductase: QDPR.
- Sphinganine <=> Sphinganine 1-phosphate. ATP + Sphinganine <=> ADP + Sphinganine 1-phosphate (R02976, EC 2.7.1.91). Catalysed by sphingosine kinase: SPHK1.
- Sphinganine <=> Dihydroceramide. Dihydroceramide + H2O <=> Fatty acid + Sphinganine (R06518, EC 3.5.1.23). Catalysed by dihydroceramidase: ACER3 (309602281).
- Sphinganine <=> Sphinganine 1-phosphate. Sphinganine 1-phosphate + H2O <=> Sphinganine + Orthophosphate (R06520, EC 3.1.3.4). Catalysed by phospholipid phosphatase: PLPP3, PLPP2, PLPP1.
- N-Acylsphingosine <=> Ceramide 1-phosphate. ATP + N-Acylsphingosine <=> ADP + Ceramide 1-phosphate (R01495, EC 2.7.1.138). Catalysed by ceramide kinase: CERK (309588595).
- Sphingosine <=> Sphingosine 1-phosphate. Sphingosine 1-phosphate + H2O <=> Sphingosine + Orthophosphate (R06521, EC 3.1.3.4). Catalysed by phospholipid phosphatase: PLPP3, PLPP2, PLPP1.
- Sphingosine <=> Psychosine. Psychosine + H2O <=> D-Galactose + Sphingosine (R13179, EC 3.2.1.46). Catalysed by galactosylceramidase: GALC (309593758).
- N-Acylsphingosine <=> Sphingomyelin. Sphingomyelin + H2O <=> N-Acylsphingosine + Choline phosphate (R02541, EC 3.1.4.12). Catalysed by sphingomyelin phosphodiesterase: SMPD1 (309604458).
- N-Acylsphingosine <=> Galactosylceramide. Galactosylceramide + H2O <=> D-Galactose + N-Acylsphingosine (R03617, EC 3.2.1.46). Catalysed by galactosylceramidase: GALC.
- Galactosylceramide <=> Sulfatide. Sulfatide + H2O <=> Galactosylceramide + Sulfate (R04856, EC 3.1.6.8). Catalysed by arylsulfatase A: ARSA (309589791).
- N-Acylsphingosine <=> Ceramide 1-phosphate. Ceramide 1-phosphate + H2O <=> N-Acylsphingosine + Orthophosphate (R06522, EC 3.1.3.4). Catalysed by phospholipid phosphatase: PLPP3, PLPP2, PLPP1.
- N-Acylsphingosine <=> Sphingomyelin. N-Acylsphingosine + Phosphatidylcholine <=> Sphingomyelin + 1,2-Diacyl-sn-glycerol (R08969, EC 2.7.8.27). Catalysed by sphingomyelin synthase / ceramide phosphoethanolamine synthase / phosphatidylethanolamine phospholipase C: SGMS1 (309590009), SGMS2 (309591961).
- Dopamine <=> 3-Methoxytyramine. S-Adenosyl-L-methionine + Dopamine <=> S-Adenosyl-L-homocysteine + 3-Methoxytyramine (R04301, EC 2.1.1.6). Catalysed by catechol O-methyltransferase: TOMT (309587115), COMT (309596533).
- Homovanillate <=> 3,4-Dihydroxyphenylacetate. S-Adenosyl-L-methionine + 3,4-Dihydroxyphenylacetate <=> S-Adenosyl-L-homocysteine + Homovanillate (R03304, EC 2.1.1.6). Catalysed by catechol O-methyltransferase: TOMT, COMT.
- gamma-L-Glutamyl-L-cysteine <=> 5-Oxoproline + L-Cysteine (R02743, EC 4.3.2.9). Catalysed by gamma-glutamylcyclotransferase: GGCT (309590120).
- 5-Oxoproline <=> L-Glutamate. ATP + 5-Oxoproline + 2 H2O <=> ADP + Orthophosphate + L-Glutamate (R00251, EC 3.5.2.9). Catalysed by 5-oxoprolinase (ATP-hydrolysing): OPLAH (309590082).
- Propanoate <=> Propanoyl-CoA. ATP + Propanoate + CoA <=> AMP + Diphosphate + Propanoyl-CoA (R00925, EC 6.2.1.1, 6.2.1.17). Catalysed by acetyl-CoA synthetase: ACSS1, LOC309593215, ACSS2; propionyl-CoA synthetase: ACSS3 (309589095).
- myo-Inositol 4-phosphate <=> myo-Inositol. myo-Inositol 4-phosphate + H2O <=> myo-Inositol + Orthophosphate (R01186, EC 3.1.3.25). Catalysed by myo-inositol-1(or 4)-monophosphatase: IMPA1, IMPA2.
- D-myo-Inositol 1,4,5-trisphosphate <=> 1D-myo-Inositol 1,3,4,5-tetrakisphosphate. 1D-myo-Inositol 1,3,4,5-tetrakisphosphate + H2O <=> D-myo-Inositol 1,4,5-trisphosphate + Orthophosphate (R03434, EC 3.1.3.62). Catalysed by multiple inositol-polyphosphate phosphatase / 2,3-bisphosphoglycerate 3-phosphatase: MINPP1.
- 1D-myo-Inositol 1,3,4,5-tetrakisphosphate <=> 1D-myo-Inositol 1,3,4-trisphosphate. ATP + 1D-myo-Inositol 1,3,4-trisphosphate <=> ADP + 1D-myo-Inositol 1,3,4,5-tetrakisphosphate (R03428, EC 2.7.1.159). Catalysed by inositol-1,3,4-trisphosphate 5/6-kinase / inositol-tetrakisphosphate 1-kinase: ITPK1.
- D-myo-Inositol 1,4,5-trisphosphate <=> 1D-myo-Inositol 1,4,5,6-tetrakisphosphate. ATP + D-myo-Inositol 1,4,5-trisphosphate <=> ADP + 1D-myo-Inositol 1,4,5,6-tetrakisphosphate (R05800, EC 2.7.1.151). Catalysed by inositol-polyphosphate multikinase: IPMK.
- 1D-myo-Inositol 1,4,5,6-tetrakisphosphate <=> 1D-myo-Inositol 1,3,4,5,6-pentakisphosphate. ATP + 1D-myo-Inositol 1,4,5,6-tetrakisphosphate <=> ADP + 1D-myo-Inositol 1,3,4,5,6-pentakisphosphate (R05801, EC 2.7.1.151). Catalysed by inositol-polyphosphate multikinase: IPMK.

This pathway is Metabolic pathways - Platalea leucorodia (Eurasian spoonbill).
KEGG pathway plec01100
